Phenylalanine, tyrosine and tryptophan biosynthesis - Campylobacter jejuni subsp. doylei 269.97
KEGG pathway cjd00400
Organism: Campylobacter jejuni subsp. doylei 269.97 (Prokaryotes > Bacteria > Campylobacterota > Campylobacter)
Genes are placed on KEGG's reference pathway by orthology. The organism may not use every step.
Class: Metabolism > Amino acid metabolism

[Shikimate pathway, phosphoenolpyruvate + erythrose-4P => chorismate (module M00022, complete in this genome)]
1. Phosphoenolpyruvate + D-Erythrose 4-phosphate => 2-Dehydro-3-deoxy-D-arabino-heptonate 7-phosphate. Phosphoenolpyruvate + D-Erythrose 4-phosphate + H2O <=> 2-Dehydro-3-deoxy-D-arabino-heptonate 7-phosphate + Orthophosphate (R01826, EC 2.5.1.54). Catalysed by 3-deoxy-7-phosphoheptulonate synthase: JJD26997_1290.
2. 2-Dehydro-3-deoxy-D-arabino-heptonate 7-phosphate => 3-Dehydroquinate. 2-Dehydro-3-deoxy-D-arabino-heptonate 7-phosphate <=> 3-Dehydroquinate + Orthophosphate (R03083, EC 4.2.3.4). Catalysed by 3-dehydroquinate synthase: aroB (JJD26997_0781).
3. 3-Dehydroquinate <=> 3-Dehydroshikimate. 3-Dehydroquinate <=> 3-Dehydroshikimate + H2O (R03084, EC 4.2.1.10). Catalysed by 3-dehydroquinate dehydratase II: aroQ (JJD26997_0076).
4. 3-Dehydroshikimate <=> Shikimate. Shikimate + NADP+ <=> 3-Dehydroshikimate + NADPH + H+ (R02413, EC 1.1.1.25). Catalysed by shikimate dehydrogenase: aroE (JJD26997_1552).
5. Shikimate => Shikimate 3-phosphate. ATP + Shikimate <=> ADP + Shikimate 3-phosphate (R02412, EC 2.7.1.71). Catalysed by shikimate kinase: aroK (JJD26997_1571).
6. Shikimate 3-phosphate <=> 5-O-(1-Carboxyvinyl)-3-phosphoshikimate. Phosphoenolpyruvate + Shikimate 3-phosphate <=> Orthophosphate + 5-O-(1-Carboxyvinyl)-3-phosphoshikimate (R03460, EC 2.5.1.19). Catalysed by 3-phosphoshikimate 1-carboxyvinyltransferase: aroA (JJD26997_0918).
7. 5-O-(1-Carboxyvinyl)-3-phosphoshikimate => Chorismate. 5-O-(1-Carboxyvinyl)-3-phosphoshikimate <=> Chorismate + Orthophosphate (R01714, EC 4.2.3.5). Catalysed by chorismate synthase: aroC (JJD26997_1994).

[Tryptophan biosynthesis, chorismate => tryptophan (module M00023, complete in this genome)]
1. Chorismate => Anthranilate. Chorismate + Ammonia <=> Anthranilate + Pyruvate + H2O (R00985, EC 4.1.3.27). Catalysed by anthranilate synthase component I: trpE (JJD26997_1614); anthranilate synthase/phosphoribosyltransferase: trpD (JJD26997_1613). Alternatively: Chorismate + L-Glutamine <=> Anthranilate + Pyruvate + L-Glutamate (R00986, EC 4.1.3.27). Catalysed by anthranilate synthase component I: trpE; anthranilate synthase/phosphoribosyltransferase: trpD.
2. Anthranilate <=> N-(5-Phospho-D-ribosyl)anthranilate. N-(5-Phospho-D-ribosyl)anthranilate + Diphosphate <=> Anthranilate + 5-Phospho-alpha-D-ribose 1-diphosphate (R01073, EC 2.4.2.18). Catalysed by anthranilate synthase/phosphoribosyltransferase: trpD.
3. N-(5-Phospho-D-ribosyl)anthranilate <=> 1-(2-Carboxyphenylamino)-1-deoxy-D-ribulose 5-phosphate (R03509, EC 5.3.1.24). Catalysed by phosphoribosylanthranilate isomerase: trpF (JJD26997_1612).
4. 1-(2-Carboxyphenylamino)-1-deoxy-D-ribulose 5-phosphate <=> Indoleglycerol phosphate. 1-(2-Carboxyphenylamino)-1-deoxy-D-ribulose 5-phosphate <=> Indoleglycerol phosphate + CO2 + H2O (R03508, EC 4.1.1.48). Catalysed by indole-3-glycerol phosphate synthase: trpC (JJD26997_1436).
5. Indoleglycerol phosphate <=> L-Tryptophan. L-Serine + Indoleglycerol phosphate <=> L-Tryptophan + D-Glyceraldehyde 3-phosphate + H2O (R02722, EC 4.2.1.20). Catalysed by tryptophan synthase alpha chain: trpA (JJD26997_1610); tryptophan synthase beta chain: trpB (JJD26997_1611).

[Tyrosine biosynthesis, chorismate => HPP => tyrosine (module M00025, partly present)]
1. Chorismate <=> Prephenate (R01715, EC 5.4.99.5). Catalysed by chorismate mutase / prephenate dehydratase: pheA (JJD26997_1647).
2. Prephenate <=> 3-(4-Hydroxyphenyl)pyruvate. Prephenate + NAD+ <=> 3-(4-Hydroxyphenyl)pyruvate + CO2 + NADH + H+ (R01728, EC 1.3.1.12). Catalysed by prephenate dehydrogenase: tyrA (JJD26997_0143).
3. 3-(4-Hydroxyphenyl)pyruvate <=> L-Tyrosine. L-Tyrosine + 2-Oxoglutarate <=> 3-(4-Hydroxyphenyl)pyruvate + L-Glutamate (R00734, EC 2.6.1.1, 2.6.1.9). Catalysed by aspartate aminotransferase: JJD26997_1250; histidinol-phosphate aminotransferase: hisC (JJD26997_1646).

[Further reactions]
- Prephenate => Phenylpyruvate. Prephenate <=> Phenylpyruvate + H2O + CO2 (R01373, EC 4.2.1.51). Catalysed by chorismate mutase / prephenate dehydratase: pheA.
- Phenylpyruvate <=> L-Phenylalanine. L-Phenylalanine + 2-Oxoglutarate <=> Phenylpyruvate + L-Glutamate (R00694, EC 2.6.1.1, 2.6.1.9). Catalysed by aspartate aminotransferase: JJD26997_1250; histidinol-phosphate aminotransferase: hisC.
- L-Arogenate => L-Phenylalanine. L-Arogenate <=> L-Phenylalanine + H2O + CO2 (R00691, EC 4.2.1.51). Catalysed by chorismate mutase / prephenate dehydratase: pheA.
- Indoleglycerol phosphate <=> Indole. Indoleglycerol phosphate <=> Indole + D-Glyceraldehyde 3-phosphate (R02340, EC 4.2.1.20). Catalysed by tryptophan synthase alpha chain: trpA; tryptophan synthase beta chain: trpB.
- Indole => L-Tryptophan. L-Serine + Indole <=> L-Tryptophan + H2O (R00674, EC 4.2.1.20). Catalysed by tryptophan synthase alpha chain: trpA; tryptophan synthase beta chain: trpB.

[Modules complete in this genome]
- Shikimate pathway, phosphoenolpyruvate + erythrose-4P => chorismate (M00022)
- Tryptophan biosynthesis, chorismate => tryptophan (M00023)
